Drug metabolism in Salmonella enterica subsp enterica serovar Paratyphi A str JX05 19
Subsystem of AGORA2 Salmonella enterica subsp enterica serovar Paratyphi A str JX05 19, a genome-scale metabolic model of Salmonella enterica subsp enterica serovar Paratyphi A str JX05 19, version 2.01. It holds 12 reactions and 3 genes.

1. Dihydrouracil Dehydrogenase (NADP) (5,6-dihydro-fluorouracil) (56DFURADH)
   5,6-Dihydro-5-fluorouracil + NADP+ <=> 5-Fluorouracil + H+ + NADPH  (cytosol)
   Genes: 1072570.3.639_36.peg

2. 5-aminosalicylic acid acetylation (AC5ASAc)
   5-Aminosalicylic Acid (Mesalamine) + Acetyl-CoA => N-Acetyl-5-Aminosalicylic Acid + CoA  (cytosol)
   Genes: 1072570.3.1304_48.peg

3. Chloramphenicol Microbiota nitroreduction, periplasmatic (CAP_NRepp)
   Chloramphenicol [periplasm] + H+ [cytosol] + NADPH [cytosol] <=> H2O [cytosol] + NADP+ [cytosol] + Nitrosochloramphenicol [periplasm]

4. Cytochrome Cbb3 oxidase (Ubiquinol), periplasmatic (CCOuqpp)
   4 H+ [cytosol] + 0.5 O2 [cytosol] + Ubiquinol-8 [cytosol] => H2O [cytosol] + 4 H+ [periplasm] + Ubiquinone-8 [cytosol]

5. Clonazepam Microbiota nitroreduction, periplasmatic (CZP_NRepp)
   Clonazepam [periplasm] + 3 H+ [cytosol] + 3 NADPH [cytosol] <=> 7-Aminoclonazepam [periplasm] + 2 H2O [cytosol] + 3 NADP+ [cytosol]

6. Cytosine Deaminase (5-Fluorocytosine) (FCSND)
   5-Fluorocytosine + H2O + H+ => 5-Fluorouracil + Ammonium  (cytosol)
   Genes: 1072570.3.3339.peg

7. H+/K+ Gastric/Non-Gastric P-ATPase And ABC ATPase, periplasmatic (HKtpp), EC 3.6.3.10, 3.6.3.12
   ATP [cytosol] + H2O [cytosol] + potassium [periplasm] => ADP [cytosol] + H+ [periplasm] + potassium [cytosol] + phosphate [cytosol]

8. 5-aminosalicylic acid acetylation (ISNZDAc)
   Acetyl-CoA + Isoniazid <=> N-Acetylisoniazid + CoA  (cytosol)
   Genes: 1072570.3.1304_48.peg

9. Nitrazepam Microbiota nitroreduction, periplasmatic (NZP_NRepp)
   3 H+ [periplasm] + 3 NADPH [cytosol] + Nitrazepam, Benzalin, Neozepam [periplasm] <=> 7-Amino Nitrozepam [periplasm] + 2 H2O [periplasm] + 3 NADP+ [cytosol]

10. Selenate reductase (2-demethylmenaquinone), periplasmatic (SELRdmqpp)
   2-Demethylmenaquinol 8 [cytosol] + selenate [periplasm] => 2-Demethylmenaquinone 8 [cytosol] + H2O [periplasm] + selenite [periplasm]

11. Selenate reductase (Menaquinol), periplasmatic (SELRmqpp)
   Menaquinol 8 [cytosol] + selenate [periplasm] => H2O [periplasm] + Menaquinone 8 [cytosol] + selenite [periplasm]

12. NAD(P) transhydrogenase, periplasmatic (THD2pp), EC 1.6.1.1
   2 H+ [periplasm] + NADH [cytosol] + NADP+ [cytosol] => 2 H+ [cytosol] + NAD+ [cytosol] + NADPH [cytosol]